One subsystem of Path2Models BMID000000142406, a genome-scale metabolic model of Escherichia coli (strain ATCC 33849 / DSM 4235 / NCIB 12045 / K12 / DH1): 48 reactions and 66 genes.
The model assigns no subsystems; reactions are grouped by the KEGG pathway of their KEGG reaction, so a group may be only a fragment of its pathway. Arrows are two-way because the pipeline did not curate directions.

- H(+) + GDP-4-dehydro-6-deoxy-alpha-D-mannose(2-) + NADPH <=> GDP-beta-L-fucose(2-) + NADP(+) in the intracellular. GDP-L-fucose:NADP+ 4-oxidoreductase (3,5-epimerizing) (EC 1.1.1.271), encoded by EcDH1_1605.
- H(+) + UDP-N-acetyl-3-O-(1-carboxylatovinyl)-alpha-D-glucosamine + NADPH <=> NADP(+) + UDP-N-acetyl-alpha-D-muramate in the intracellular. UDP-N-acetylmuramate:NADP+ oxidoreductase (EC 1.1.1.158), encoded by EcDH1_4018 or MetaCyc_GJMW_4112_MONOMER.
- H(+) + NADH(2-) + UDP-N-acetyl-3-O-(1-carboxylatovinyl)-alpha-D-glucosamine <=> UDP-N-acetyl-alpha-D-muramate + NAD(+) in the intracellular. UDP-N-acetylmuramate:NADP+ oxidoreductase (EC 1.1.1.158), encoded by EcDH1_4018.
- H2O + UDP-D-glucose(2-) + 2 NAD(+) <=> 3 H(+) + 2 NADH(2-) + UDP-alpha-D-glucuronate(3-) in the intracellular. UDP-glucose:NAD+ 6-oxidoreductase (EC 1.1.1.22), encoded by EcDH1_1629 or MetaCyc_GJMW_1666_MONOMER.
- H2O + 2 NAD(+) + UDP-N-acetyl-alpha-D-mannosamine <=> 3 H(+) + 2 NADH(2-) + UDP-N-acetyl-alpha-D-mannosaminouronate in the intracellular. UDP-N-acetyl-D-mannosamine:NAD+ 1-oxidoreductase (EC 1.1.1.336), encoded by EcDH1_4189.
- NAD(+) + UDP-alpha-D-glucuronate(3-) <=> NADH(2-) + CO(2) + UDP-beta-L-threo-pentopyranos-4-ulose(2-) in the intracellular. R07658 (EC 1.1.1.305), encoded by EcDH1_1403.
- UDP-4-amino-4-deoxy-beta-L-arabinose + 2-oxoglutarate <=> UDP-beta-L-threo-pentopyranos-4-ulose(2-) + L-glutamate in the intracellular. R07659 (EC 2.6.1.87), encoded by EcDH1_1405.
- L-glutamine zwitterion + beta-D-fructofuranose 6-phosphate(2-) <=> 2-ammonio-2-deoxy-D-glucopyranose 6-phosphate(1-) + L-glutamate in the intracellular. L-glutamine:D-fructose-6-phosphate isomerase (deaminating) (EC 2.6.1.16), encoded by EcDH1_4238 or EcDH1_2527 or EcDH1_2959 or MetaCyc_GJMW_4351_MONOMER.
- H2O + 2-ammonio-2-deoxy-D-glucopyranose 6-phosphate(1-) <=> NH4(+) + beta-D-fructofuranose 6-phosphate(2-) in the intracellular. D-glucosamine-6-phosphate aminohydrolase (ketol isomerizing) (EC 3.5.99.6), encoded by EcDH1_2959 or EcDH1_2527 or EcDH1_4238 or MetaCyc_GJMW_3018_MONOMER or MetaCyc_GJMW_575_MONOMER.
- beta-D-fructofuranose 6-phosphate(2-) <=> alpha-D-glucose 6-phosphate(2-) in the intracellular. alpha-D-Glucose 6-phosphate ketol-isomerase (EC 5.3.1.9), encoded by EcDH1_3972 or MetaCyc_GJMW_4058_MONOMER.
- 2 H(+) + alpha-D-glucose 6-phosphate(2-) + Protein histidine <=> D-glucopyranose + Protein N(pi)-phospho-L-histidine in the intracellular. Protein-N(pai)-phosphohistidine:sugar N(pai)-phosphotransferase (EC 2.7.1.69), encoded by EcDH1_1244 or EcDH1_2021 or EcDH1_2546.
- 2 H(+) + D-mannopyranose 6-phosphate(2-) + Protein histidine <=> D-mannopyranose + Protein N(pi)-phospho-L-histidine in the intracellular. Protein-N(pai)-phosphohistidine:sugar N(pai)-phosphotransferase (EC 2.7.1.69), encoded by EcDH1_1824 or EcDH1_1825 or EcDH1_1826.
- 2 H(+) + N-acetyl-beta-muramate 6-phosphate + Protein histidine <=> N-acetylmuramate + Protein N(pi)-phospho-L-histidine in the intracellular. Protein-N(pai)-phosphohistidine:sugar N(pai)-phosphotransferase (EC 2.7.1.69), encoded by EcDH1_1232 or EcDH1_1244.
- 2 H(+) + N-acetyl-D-glucosamine 6-phosphate + Protein histidine <=> N-acetyl-D-glucosamine + Protein N(pi)-phospho-L-histidine in the intracellular. Protein-N(pai)-phosphohistidine:sugar N(pai)-phosphotransferase (EC 2.7.1.69), encoded by EcDH1_2958.
- N,N'-diacetylchitobiose + H2O <=> 2 N-acetyl-D-glucosamine in the intracellular. chitobiose N-acetylglucosaminohydrolase (EC 3.2.1.52), encoded by EcDH1_2540.
- H2O + chitin <=> N-acetyl-D-glucosamine + chitin in the intracellular. D-Mannitol:NAD+ 2-oxidoreductase (EC 3.2.1.14), encoded by EcDH1_0375.
- H2O + chitin <=> N-acetyl-D-glucosaminide + chitin in the intracellular. [1,4-(N-Acetyl-beta-D-glucosaminyl)]n glycanohydrolase (EC 3.2.1.14), encoded by EcDH1_0375.
- H(+) + D-mannopyranose 6-phosphate(2-) + ADP <=> D-mannopyranose + ATP in the intracellular. ATP:D-mannose 6-phosphotransferase (EC 2.7.1.1, 2.7.1.7), encoded by EcDH1_1824 or EcDH1_1825 or EcDH1_1826.
- alpha-D-glucose 6-phosphate(2-) <=> alpha-D-glucose 1-phosphate(2-) in the intracellular. alpha-D-Glucose 1-phosphate 1,6-phosphomutase (EC 5.4.2.10, 5.4.2.2, 5.4.2.5, 5.4.2.6, 5.4.2.8), encoded by EcDH1_2949 or MetaCyc_GJMW_3008_MONOMER.
- H(+) + diphosphate(3-) + UDP-D-glucose(2-) <=> H(+) + UTP (3-) + alpha-D-glucose 1-phosphate(2-) in the intracellular. UTP:alpha-D-glucose-1-phosphate uridylyltransferase (EC 2.7.7.9), encoded by EcDH1_1615 or EcDH1_2413 or MetaCyc_GJMW_2460_MONOMER.
- alpha-D-galactose 1-phosphate(2-) + UDP-D-glucose(2-) <=> alpha-D-glucose 1-phosphate(2-) + UDP-alpha-D-galactose in the intracellular. UDP-glucose:alpha-D-galactose-1-phosphate uridylyltransferase (EC 2.7.7.12), encoded by EcDH1_2884 or MetaCyc_GJMW_2936_MONOMER.
- H(+) + ATP + alpha-D-glucose 1-phosphate(2-) <=> diphosphate(3-) + ADP-D-glucose in the intracellular. ATP:alpha-D-glucose-1-phosphate adenylyltransferase (EC 2.7.7.27), encoded by EcDH1_0284 or MetaCyc_GJMW_286_MONOMER.
- H(+) + GTP + alpha-D-mannose 1-phosphate(2-) <=> diphosphate(3-) + GDP-alpha-D-mannose in the intracellular. GTP:alpha-D-mannose-1-phosphate guanylyltransferase (EC 2.7.7.13), encoded by EcDH1_1608 or MetaCyc_GJMW_1645_MONOMER.
- H2O + GDP-4-dehydro-6-deoxy-alpha-D-mannose(2-) <=> GDP-alpha-D-mannose in the intracellular. GDP-mannose 4,6-hydro-lyase (GDP-4-dehydro-6-deoxy-D-mannose-forming) (EC 4.2.1.47), encoded by EcDH1_1604 or MetaCyc_GJMW_1641_MONOMER.
- H(+) + GDP-alpha-D-mannose + phosphate <=> H(+) + GDP(2-) + alpha-D-mannose 1-phosphate(2-) in the intracellular. GDP:D-mannose-1-phosphate guanylyltransferase (EC 2.7.7.22), encoded by EcDH1_1608 or MetaCyc_GJMW_1645_MONOMER.
- alpha-D-mannose 1-phosphate(2-) <=> D-mannopyranose 6-phosphate(2-) in the intracellular. D-mannose 6-phosphate 1,6-phosphomutase (EC 5.4.2.8), encoded by EcDH1_1609 or MetaCyc_GJMW_1646_MONOMER.
- beta-D-fructofuranose 6-phosphate(2-) <=> D-mannopyranose 6-phosphate(2-) in the intracellular. D-mannose-6-phosphate aldose-ketose-isomerase (EC 5.3.1.8), encoded by EcDH1_2030 or MetaCyc_GJMW_2077_MONOMER.
- H(+) + diphosphate(3-) + UDP-N-acetyl-alpha-D-glucosamine(2-) <=> H(+) + UTP (3-) + N-acetyl-alpha-D-glucosamine 1-phosphate(2-) in the intracellular. UTP:N-acetyl-alpha-D-glucosamine-1-phosphate uridylyltransferase (EC 2.7.7.23), encoded by EcDH1_4237 or MetaCyc_GJMW_4350_MONOMER.
- H(+) + CoA + N-acetyl-alpha-D-glucosamine 1-phosphate(2-) <=> acetyl-CoA(4-) + alpha-D-glucosamine 1-phosphate(1-) in the intracellular. Acetyl-CoA:D-glucosamine-1-phosphate N-acetyltransferase (EC 2.3.1.157), encoded by EcDH1_4237 or MetaCyc_GJMW_4350_MONOMER.
- H(+) + CoA + N-acetyl-D-glucosamine 6-phosphate <=> acetyl-CoA(4-) + 2-ammonio-2-deoxy-D-glucopyranose 6-phosphate(1-) in the intracellular. acetyl-CoA:D-glucosamine-6-phosphate N-acetyltransferase (EC 2.3.1.4), encoded by EcDH1_2960.
- H2O + N-acetyl-D-glucosamine 6-phosphate <=> acetate + 2-ammonio-2-deoxy-D-glucopyranose 6-phosphate(1-) in the intracellular. N-Acetyl-D-glucosamine-6-phosphate amidohydrolase (EC 3.5.1.25), encoded by EcDH1_2960 or MetaCyc_GJMW_3019_MONOMER.
- alpha-D-glucosamine 1-phosphate(1-) <=> 2-ammonio-2-deoxy-D-glucopyranose 6-phosphate(1-) in the intracellular. D-Glucosamine 1-phosphate 1,6-phosphomutase (EC 5.4.2.10, 5.4.2.2), encoded by EcDH1_0531 or MetaCyc_GJMW_540_MONOMER.
- H(+) + diphosphate(3-) + UDP-alpha-D-galactose <=> H(+) + UTP (3-) + alpha-D-galactose 1-phosphate(2-) in the intracellular. UTP:alpha-D-galactose-1-phosphate uridylyltransferase (EC 2.7.7.10), encoded by EcDH1_2884.
- H(+) + alpha-D-galactose 1-phosphate(2-) + ADP <=> ATP + D-galactopyranose in the intracellular. ATP:D-galactose 1-phosphotransferase (EC 2.7.1.6), encoded by EcDH1_2885.
- UDP-D-glucose(2-) <=> UDP-alpha-D-galactose in the intracellular. UDP-glucose 4-epimerase (EC 5.1.3.2), encoded by EcDH1_2883 or MetaCyc_GJMW_2935_MONOMER.
- H(+) + alpha-D-glucose 6-phosphate(2-) + ADP <=> ATP + alpha-D-glucose in the intracellular. ATP:alpha-D-glucose 6-phosphotransferase (EC 2.7.1.1, 2.7.1.2), encoded by EcDH1_1269.
- an oligophosphate + alpha-D-glucose <=> an oligophosphate + alpha-D-glucose 6-phosphate(2-) in the intracellular. Polyphosphate:D-glucose 6-phosphotransferase (EC 2.7.1.63), encoded by EcDH1_1269.
- H(+) + ADP + beta-D-fructofuranose 6-phosphate(2-) <=> beta-D-fructofuranose + ATP in the intracellular. ATP:D-fructose 6-phosphotransferase (EC 2.7.1.1, 2.7.1.4), encoded by EcDH1_3214.
- H2O + UDP-N-acetyl-alpha-D-glucosamine(2-) <=> H(+) + UDP + N-acetyl-alpha-D-mannosamine in the intracellular. UDP-N-acetyl-D-glucosamine 2-epimerase (EC 3.2.1.-, 3.2.1.183, 5.1.3.14), encoded by EcDH1_4190 or MetaCyc_GJMW_4297_MONOMER.
- H(+) + N-acetyl-D-mannosamine-6-phosphate + ADP <=> ATP + N-acetyl-alpha-D-mannosamine in the intracellular. ATP:N-acyl-D-mannosamine 6-phosphotransferase (EC 2.7.1.59, 2.7.1.60), encoded by EcDH1_0484 or MetaCyc_GJMW_493_MONOMER.
- pyruvate + N-acetyl-alpha-D-mannosamine <=> N-acetylneuraminate in the intracellular. D-Mannitol:NAD+ 2-oxidoreductase (EC 4.1.3.3), encoded by EcDH1_0481.
- H(+) + UDP-4-deoxy-4-formamido-beta-L-arabinose + (6S)-5,6,7,8-tetrahydrofolate <=> UDP-4-amino-4-deoxy-beta-L-arabinose + 10-formyltetrahydrofolate(2-) in the intracellular. R07660 (EC 2.1.2.13), encoded by EcDH1_1403.
- UDP-4-deoxy-4-formamido-beta-L-arabinose + ditrans,octacis-undecaprenyl phosphate <=> 4-deoxy-4-formamido-alpha-L-arabinopyranosyl di-trans,octa-cis-undecaprenyl phosphate + UDP in the intracellular. UDP-4-deoxy-4-formamido-L-arabinose:undecaprenyl-phosphate 4-deoxy-4-formamido-L-arabinosyltransferase (EC 2.4.2.-, 2.7.8.30, 2.7.8.-), encoded by EcDH1_1404.
- UDP-N-acetyl-alpha-D-glucosamine(2-) <=> UDP-N-acetyl-alpha-D-mannosamine in the intracellular. UDP-N-acetyl-D-glucosamine 2-epimerase (EC 5.1.3.14), encoded by EcDH1_4190 or MetaCyc_GJMW_4297_MONOMER.
- UDP-N-acetyl-alpha-D-glucosamine(2-) + phosphoenolpyruvate <=> UDP-N-acetyl-3-O-(1-carboxylatovinyl)-alpha-D-glucosamine + phosphate in the intracellular. Phosphoenolpyruvate:UDP-N-acetyl-D-glucosamine 1-carboxyvinyl-transferase (EC 2.5.1.7), encoded by EcDH1_0518 or MetaCyc_GJMW_527_MONOMER.
- N-acetyl-D-glucosamine 6-phosphate <=> N-acetyl-D-mannosamine-6-phosphate in the intracellular. N-Acetyl-D-glucosamine 6-phosphate 2-epimerase (EC 5.1.3.9), encoded by EcDH1_0483 or MetaCyc_GJMW_492_MONOMER.
- (R)-lactate + N-acetyl-D-glucosamine 6-phosphate <=> N-acetyl-beta-muramate 6-phosphate + H2O in the intracellular. N-acetylmuramate 6-phosphate hydro-lyase (N-acetyl-D-glucosamine 6-phosphate forming) (EC 4.2.1.126), encoded by EcDH1_1233.
- H2O + 1,4-beta-D-Xylan <=> D-xylose + 1,4-beta-D-Xylan in the intracellular. D-xylose xylohydrolase (EC 3.2.1.37), encoded by EcDH1_3334.

Genes: EcDH1_1244, EcDH1_2021, EcDH1_2546, EcDH1_3972, MetaCyc_GJMW_4058_MONOMER, EcDH1_2949, MetaCyc_GJMW_3008_MONOMER, EcDH1_1269, EcDH1_1615, EcDH1_2413, MetaCyc_GJMW_2460_MONOMER, EcDH1_1629, MetaCyc_GJMW_1666_MONOMER, EcDH1_1824, EcDH1_1825, EcDH1_1826, EcDH1_3214, EcDH1_2030, MetaCyc_GJMW_2077_MONOMER, EcDH1_1609, MetaCyc_GJMW_1646_MONOMER, EcDH1_1605, EcDH1_1604, MetaCyc_GJMW_1641_MONOMER, EcDH1_1608, MetaCyc_GJMW_1645_MONOMER, EcDH1_2883, MetaCyc_GJMW_2935_MONOMER, EcDH1_2884, MetaCyc_GJMW_2936_MONOMER, EcDH1_2885, EcDH1_4238, EcDH1_2527, EcDH1_2959, MetaCyc_GJMW_4351_MONOMER, EcDH1_3334, EcDH1_0284, MetaCyc_GJMW_286_MONOMER, EcDH1_4237, MetaCyc_GJMW_4350_MONOMER, EcDH1_4190, MetaCyc_GJMW_4297_MONOMER, EcDH1_0484, MetaCyc_GJMW_493_MONOMER, MetaCyc_GJMW_3018_MONOMER, MetaCyc_GJMW_575_MONOMER, EcDH1_2960, MetaCyc_GJMW_3019_MONOMER, EcDH1_0531, MetaCyc_GJMW_540_MONOMER, EcDH1_1405, EcDH1_1403, EcDH1_1404, EcDH1_4189, EcDH1_0518, MetaCyc_GJMW_527_MONOMER, EcDH1_4018, MetaCyc_GJMW_4112_MONOMER, EcDH1_0483, MetaCyc_GJMW_492_MONOMER, EcDH1_1232, EcDH1_1233, EcDH1_2540, EcDH1_0375, EcDH1_0481, EcDH1_2958

Subsystem: Amino sugar and nucleotide sugar metabolism